Ubiquinone and other terpenoid-quinone biosynthesis in an organism or community that the file does not name
Subsystem of bin78.mdl (vicru93/Community-scale-metabolic-modelling-in-AD), a genome-scale metabolic model of an organism or community that the file does not name. It holds 11 reactions and 4 genes.
The model file names no subsystems; reactions are grouped by the subsystem or pathway that their identifiers have in BiGG, VMH, KEGG or MetaCyc, so a group may be only a fragment of its pathway.

1. L-Tyrosine:2-oxoglutarate aminotransferase, EC 2.6.1.5, 2.6.1.9, 2.6.1.57, 2.6.1.1
   2-Oxoglutarate + L-Tyrosine <-> L-Glutamate + p-hydroxyphenylpyruvate  (cytosol)
   Genes: bin78.fa_assembly.RAST.CDS.1831_mRNA and bin78.fa_assembly.RAST.CDS.257 and bin78.fa_assembly.RAST.CDS.257_mRNA and bin78.fa_assembly.RAST.CDS.1831

2. chorismate pyruvate-lyase (4-hydroxybenzoate-forming), EC 4.1.3.40
   Chorismate -> 4-Hydroxybenzoate + Pyruvate  (cytosol)

3. all-trans-octaprenyl-diphosphate:4-hydroxybenzoate 3-octaprenyltransferase, EC 2.5.1.-, 2.5.1.39
   4-Hydroxybenzoate + Farnesylfarnesylgeraniol -> 3-Octaprenyl-4-hydroxybenzoate + PPi + H+  (cytosol)

4. 3-octaprenyl-4-hydroxybenzoate carboxy-lyase, EC 4.1.1.-
   H+ + 3-Octaprenyl-4-hydroxybenzoate -> CO2 + 2-Octaprenylphenol  (cytosol)

5. Chorismate hydroxymutase, EC 5.4.99.6, 5.4.4.2
   Chorismate -> Isochorismate  (cytosol)

6. 2-succinyl-5-enolpyruvyl-6-hydroxy-3-cyclohexene-1-carboxylate synthase, EC 2.2.1.9
   Isochorismate + 2-Oxoglutarate + H+ -> CO2 + 2-Succinyl-5-enolpyruvyl-6-hydroxy-3-cyclohexene-1-carboxylate  (cytosol)

7. 2-succinyl-6-hydroxy-2,4-cyclohexadiene-1-carboxylate synthase, EC 4.2.99.20
   2-Succinyl-5-enolpyruvyl-6-hydroxy-3-cyclohexene-1-carboxylate -> SHCHC + Pyruvate  (cytosol)

8. (1R,6R)-6-hydroxy-2-succinylcyclohexa-2,4-diene-1-carboxylate hydrolyase (2-succinylbenzoate-forming), EC 4.2.1.113
   SHCHC -> H2O + Succinylbenzoate  (cytosol)

9. O-Succinylbenzoate:CoA ligase (AMP-forming), EC 6.2.1.26
   Succinylbenzoate + ATP + CoA -> PPi + AMP + H+ + Succinylbenzoyl-CoA  (cytosol)

10. O-Succinylbenzoyl-CoA 1,4-dihydroxy-2-naphthoate-lyase, EC 4.1.3.36
   Succinylbenzoyl-CoA -> CoA + 1-4-Dihydroxy-2-naphthoate  (cytosol)

11. S-adenosyl-L-methionine:3-(all-trans-octaprenyl)benzene-1,2-diol 2-O-methyltransferase, EC 2.1.1.222
   S-Adenosyl-L-methionine + 2-Octaprenyl-6-hydroxyphenol -> S-Adenosyl-homocysteine + H+ + 2-Octaprenyl-6-methoxyphenol  (cytosol)